A KEGG organism pathway
Organism: Alcaligenes sp. SDU_A2 (Prokaryotes > Bacteria > Betaproteobacteria > Alcaligenes)
Derived from the reference map by orthology, which does not show that the pathway is active here.
Only part of this genome's gene assignments is listed here.

## Reactions
- L-Tyrosine <=> 3-(4-Hydroxyphenyl)pyruvate. L-Tyrosine + 2-Oxoglutarate <=> 3-(4-Hydroxyphenyl)pyruvate + L-Glutamate (R00734, EC 2.6.1.9). Catalysed by histidinol-phosphate aminotransferase: hisC (AADW57_06920), hisC (AADW57_07350).
- 4-Maleylacetoacetate <=> 4-Fumarylacetoacetate (R03181, EC 5.2.1.2). Catalysed by maleylacetoacetate isomerase: maiA (AADW57_06490).

This pathway is Tyrosine metabolism - Alcaligenes sp. SDU_A2.
KEGG pathway alcs00350
Class: Metabolism > Amino acid metabolism
